585530.3 (emmamglass/ProbioticsAndWomensHealth): Folate biosynthesis
Organism: Brevibacterium mcbrellneri ATCC 49030
13 reactions and 14 genes.
The model file names no subsystems; reactions are grouped by the subsystem or pathway that their identifiers have in BiGG, VMH, KEGG or MetaCyc, so a group may be only a fragment of its pathway.
The model names genes by KEGG entries, such as bri:FDF13_03485. These are probably homologs, not this organism's own genes.

1. Aminodeoxychorismate Synthase (rxn20499_c), EC 2.6.1.85
   L-Glutamine + Chorismate <=> ADC + L-Glutamate  (cytosol)
   Genes: bri:FDF13_03485 or roa:Pd630_LPD03332

2. 7,8-dihydrofolate synthetase (rxn19488_c), EC 6.3.2.12, 6.3.2.17
   Dihydropteroate + ATP + L-Glutamate => Dihydrofolate + ADP + Phosphate + H+  (cytosol)
   Genes: dva:DAD186_15180 or bri:FDF13_09650

3. Aminodeoxychorismate Lyase (rxn19071_c), EC 4.1.3.38
   ADC => Pyruvate + H+ + ABEE  (cytosol)
   Genes: bri:FDF13_04630

4. (2-amino-4-hydroxy-7,8-dihydropteridin-6-yl)methyl-diphosphate:4-aminobenzoate 2-amino-4-hydroxydihydropteridine-6-methenyltransferase (rxn30380_c), EC 2.5.1.15
   ABEE + 2-Amino-4-hydroxy-6-hydroxymethyl-7-8-dihydropteridinediphosphate => PPi + Dihydropteroate  (cytosol)
   Genes: blut:EW640_13755 or rte:GSU10_06630

5. 2-Amino-4-hydroxy-6-hydroxymethyl-7,8-dihydropteridine:4- (rxn30369_c), EC 2.5.1.15
   6-hydroxymethyl dihydropterin + ABEE <=> H2O + Dihydropteroate  (cytosol)
   Genes: blut:EW640_13755 or rte:GSU10_06630

6. Molybdenum Cofactor Biosynthesis Protein 1 (rxn24829_c), EC 4.1.99.18
   H2O + GTP => 8-amino-2,12,12-trihydroxy-4,4a,5a,6,9,10,11,11a,12,12a-decahydro-[1,3,2]dioxaphosphinino[4',5':5,6]pyrano[3,2-g]pteridine 2-oxide + PPi + H+  (cytosol)
   Genes: blut:EW640_12025 or mtuh:I917_06110

7. Gtp 8,9-Hydrolase (rxn00302_c), EC 3.5.4.16
   H2O + GTP => Formamidopyrimidine nucleoside triphosphate + H+  (cytosol)
   Genes: bri:FDF13_00990 or fva:FV113G1_34140

8. Formamidopyrimidine Nucleoside Triphosphate Amidohydrolase (rxn03419_c), EC 3.5.4.16
   H2O + Formamidopyrimidine nucleoside triphosphate <=> 2,5-Diaminopyrimidine nucleoside triphosphate + Formate + H+  (cytosol)
   Genes: bri:FDF13_00990 or fva:FV113G1_34140

9. 2,5-Diaminopyrimidine Nucleoside Triphosphate Mutase (rxn03421_c), EC 3.5.4.16
   2,5-Diaminopyrimidine nucleoside triphosphate <=> 2,5-Diamino-6-(5'-triphosphoryl-3',4'-trihydroxy-2'-oxopentyl)- amino-4-oxopyrimidine  (cytosol)
   Genes: bri:FDF13_00990 or fva:FV113G1_34140

10. 2-Amino-4-Hydroxy-6-(Erythro-1,2,3-Trihydroxypropyl) Dihydropteridine Triphosphate Hydrolase (rxn03174_c), EC 3.5.4.16
   2,5-Diamino-6-(5'-triphosphoryl-3',4'-trihydroxy-2'-oxopentyl)- amino-4-oxopyrimidine => H2O + 7,8-Dihydroneopterin 3'-triphosphate  (cytosol)
   Genes: bri:FDF13_00990 or fva:FV113G1_34140

11. 2-Amino-4-Hydroxy-6-(Erythro-1,2,3-Trihydroxypropyl) Dihydropteridine Triphosphate Phosphohydrolase (Alkaline Optimum) (rxn03167_c), EC 3.1.3.1
   7,8-Dihydroneopterin 3'-triphosphate + 3 H2O => Dihydroneopterin + 3 Phosphate + 2 H+  (cytosol)
   Genes: ret:RHE_CH01592

12. Dihydroneopterin Aldolase (rxn30368_c), EC 4.1.2.25
   Dihydroneopterin <=> Glycolaldehyde + 6-hydroxymethyl dihydropterin  (cytosol)
   Genes: xya:ET471_03330 or blut:EW640_13760

13. 2-amino-4-hydroxy-6-hydroxymethyldihydropteridine diphosphokinase (rxn30396_c), EC 2.7.6.3
   ATP + 6-hydroxymethyl dihydropterin <=> AMP + 2 H+ + 2-Amino-4-hydroxy-6-hydroxymethyl-7-8-dihydropteridinediphosphate  (cytosol)
   Genes: xya:ET471_03330 or blut:EW640_13760

Genes: dva:DAD186_15180, bri:FDF13_09650, ret:RHE_CH01592, blut:EW640_13755, rte:GSU10_06630, bri:FDF13_03485, roa:Pd630_LPD03332, blut:EW640_12025, mtuh:I917_06110, bri:FDF13_00990, fva:FV113G1_34140, xya:ET471_03330, blut:EW640_13760, bri:FDF13_04630